Pathway: Fatty acid metabolism - Helicobacter suis
KEGG pathway hsh01212
Organism: Helicobacter suis (Prokaryotes > Bacteria > Campylobacterota > Helicobacter)
The steps and any description are KEGG's general ones. This genome's genes are matched to them by orthology.
Class: Pathway map

## Fatty acid biosynthesis, initiation (module M00082, complete in this genome)
1) Acetyl-CoA => Malonyl-CoA. ATP + Acetyl-CoA + HCO3- <=> ADP + Orthophosphate + Malonyl-CoA (R00742, EC 6.4.1.2). Catalysed by acetyl-CoA carboxylase, biotin carboxylase subunit: accC (NHP194022_00280); acetyl-CoA carboxylase carboxyl transferase subunit alpha: accA (NHP194022_04830); acetyl-CoA carboxylase carboxyl transferase subunit beta: accD (NHP194022_14990); acetyl-CoA carboxylase biotin carboxyl carrier protein: accB (NHP194022_00270).
2) Malonyl-CoA => Malonyl-[acyl-carrier protein]. Malonyl-CoA + Acyl-carrier protein <=> CoA + Malonyl-[acyl-carrier protein] (R01626, EC 2.3.1.39). Catalysed by [acyl-carrier-protein] S-malonyltransferase: fabD (NHP194022_04420).
3) From the substrate of step 1: Acetyl-CoA => Acetyl-[acyl-carrier protein]. Reaction R01624. No gene is listed for this step.
4) Acetyl-[acyl-carrier protein] + Malonyl-[acyl-carrier protein] => Acetoacetyl-[acp]. Acetyl-[acyl-carrier protein] + Malonyl-[acyl-carrier protein] <=> Acetoacetyl-[acp] + CO2 + Acyl-carrier protein (R04355, EC 2.3.1.179). Catalysed by 3-oxoacyl-[acyl-carrier-protein] synthase II: fabB (NHP194022_04820).
* Alternative to steps 3-4: Acetyl-CoA + Malonyl-[acyl-carrier protein] => Acetoacetyl-[acp]. Acetyl-CoA + Malonyl-[acyl-carrier protein] <=> Acetoacetyl-[acp] + CoA + CO2 (R10707, EC 2.3.1.180). Catalysed by 3-oxoacyl-[acyl-carrier-protein] synthase III: fabH (NHP194022_08090).

## Further reactions
* Acetoacetyl-[acp] => (3R)-3-Hydroxybutanoyl-[acyl-carrier protein]. (3R)-3-Hydroxybutanoyl-[acyl-carrier protein] + NADP+ <=> Acetoacetyl-[acp] + NADPH + H+ (R04533, EC 1.1.1.100). Catalysed by 3-oxoacyl-[acyl-carrier protein] reductase: fabG (NHP194022_04800).
* (3R)-3-Hydroxybutanoyl-[acyl-carrier protein] => But-2-enoyl-[acyl-carrier protein]. (3R)-3-Hydroxybutanoyl-[acyl-carrier protein] <=> But-2-enoyl-[acyl-carrier protein] + H2O (R04428, EC 4.2.1.59). Catalysed by 3-hydroxyacyl-[acyl-carrier-protein] dehydratase: fabZ (NHP194022_14650).
* Butyryl-[acp] + Malonyl-[acyl-carrier protein] => 3-Oxohexanoyl-[acp]. Butyryl-[acp] + Malonyl-[acyl-carrier protein] <=> 3-Oxohexanoyl-[acp] + CO2 + Acyl-carrier protein (R04952, EC 2.3.1.179). Catalysed by 3-oxoacyl-[acyl-carrier-protein] synthase II: fabB.
* 3-Oxohexanoyl-[acp] => (3R)-3-Hydroxyhexanoyl-[acyl-carrier protein]. (3R)-3-Hydroxyhexanoyl-[acyl-carrier protein] + NADP+ <=> 3-Oxohexanoyl-[acp] + NADPH + H+ (R04953, EC 1.1.1.100). Catalysed by 3-oxoacyl-[acyl-carrier protein] reductase: fabG.
* (3R)-3-Hydroxyhexanoyl-[acyl-carrier protein] => trans-Hex-2-enoyl-[acp]. (3R)-3-Hydroxyhexanoyl-[acyl-carrier protein] <=> trans-Hex-2-enoyl-[acp] + H2O (R04954, EC 4.2.1.59). Catalysed by 3-hydroxyacyl-[acyl-carrier-protein] dehydratase: fabZ.
* Hexanoyl-[acp] + Malonyl-[acyl-carrier protein] => 3-Oxooctanoyl-[acp]. Hexanoyl-[acp] + Malonyl-[acyl-carrier protein] <=> 3-Oxooctanoyl-[acp] + CO2 + Acyl-carrier protein (R04957, EC 2.3.1.179). Catalysed by 3-oxoacyl-[acyl-carrier-protein] synthase II: fabB.
* 3-Oxooctanoyl-[acp] => (3R)-3-Hydroxyoctanoyl-[acyl-carrier protein]. (3R)-3-Hydroxyoctanoyl-[acyl-carrier protein] + NADP+ <=> 3-Oxooctanoyl-[acp] + NADPH + H+ (R04536, EC 1.1.1.100). Catalysed by 3-oxoacyl-[acyl-carrier protein] reductase: fabG.
* (3R)-3-Hydroxyoctanoyl-[acyl-carrier protein] => trans-Oct-2-enoyl-[acp]. (3R)-3-Hydroxyoctanoyl-[acyl-carrier protein] <=> trans-Oct-2-enoyl-[acp] + H2O (R04537, EC 4.2.1.59). Catalysed by 3-hydroxyacyl-[acyl-carrier-protein] dehydratase: fabZ.
* Octanoyl-[acp] + Malonyl-[acyl-carrier protein] => 3-Oxodecanoyl-[acp]. Octanoyl-[acp] + Malonyl-[acyl-carrier protein] <=> 3-Oxodecanoyl-[acp] + CO2 + Acyl-carrier protein (R04960, EC 2.3.1.179). Catalysed by 3-oxoacyl-[acyl-carrier-protein] synthase II: fabB.
* 3-Oxodecanoyl-[acp] => (3R)-3-Hydroxydecanoyl-[acyl-carrier protein]. (3R)-3-Hydroxydecanoyl-[acyl-carrier protein] + NADP+ <=> 3-Oxodecanoyl-[acp] + NADPH (R04534, EC 1.1.1.100). Catalysed by 3-oxoacyl-[acyl-carrier protein] reductase: fabG.
* (3R)-3-Hydroxydecanoyl-[acyl-carrier protein] => trans-Dec-2-enoyl-[acp]. (3R)-3-Hydroxydecanoyl-[acyl-carrier protein] <=> trans-Dec-2-enoyl-[acp] + H2O (R04535, EC 4.2.1.59). Catalysed by 3-hydroxyacyl-[acyl-carrier-protein] dehydratase: fabZ.
* Decanoyl-[acp] + Malonyl-[acyl-carrier protein] => 3-Oxododecanoyl-[acp]. Decanoyl-[acp] + Malonyl-[acyl-carrier protein] <=> 3-Oxododecanoyl-[acp] + CO2 + Acyl-carrier protein (R04963, EC 2.3.1.179). Catalysed by 3-oxoacyl-[acyl-carrier-protein] synthase II: fabB.
* 3-Oxododecanoyl-[acp] => (3R)-3-Hydroxydodecanoyl-[acyl-carrier protein]. (3R)-3-Hydroxydodecanoyl-[acyl-carrier protein] + NADP+ <=> 3-Oxododecanoyl-[acp] + NADPH + H+ (R04964, EC 1.1.1.100). Catalysed by 3-oxoacyl-[acyl-carrier protein] reductase: fabG.
* (3R)-3-Hydroxydodecanoyl-[acyl-carrier protein] => trans-Dodec-2-enoyl-[acp]. (3R)-3-Hydroxydodecanoyl-[acyl-carrier protein] <=> trans-Dodec-2-enoyl-[acp] + H2O (R04965, EC 4.2.1.59). Catalysed by 3-hydroxyacyl-[acyl-carrier-protein] dehydratase: fabZ.
* Dodecanoyl-[acyl-carrier protein] + Malonyl-[acyl-carrier protein] => 3-Oxotetradecanoyl-[acp]. Dodecanoyl-[acyl-carrier protein] + Malonyl-[acyl-carrier protein] <=> 3-Oxotetradecanoyl-[acp] + CO2 + Acyl-carrier protein (R04726, EC 2.3.1.179). Catalysed by 3-oxoacyl-[acyl-carrier-protein] synthase II: fabB.
* 3-Oxotetradecanoyl-[acp] => (3R)-3-Hydroxytetradecanoyl-[acyl-carrier protein]. (3R)-3-Hydroxytetradecanoyl-[acyl-carrier protein] + NADP+ <=> 3-Oxotetradecanoyl-[acp] + NADPH + H+ (R04566, EC 1.1.1.100). Catalysed by 3-oxoacyl-[acyl-carrier protein] reductase: fabG.
* (3R)-3-Hydroxytetradecanoyl-[acyl-carrier protein] => trans-Tetradec-2-enoyl-[acp]. (3R)-3-Hydroxytetradecanoyl-[acyl-carrier protein] <=> trans-Tetradec-2-enoyl-[acp] + H2O (R04568, EC 4.2.1.59). Catalysed by 3-hydroxyacyl-[acyl-carrier-protein] dehydratase: fabZ.
* Tetradecanoyl-[acp] + Malonyl-[acyl-carrier protein] => 3-Oxohexadecanoyl-[acp]. Tetradecanoyl-[acp] + Malonyl-[acyl-carrier protein] <=> 3-Oxohexadecanoyl-[acp] + CO2 + Acyl-carrier protein (R04968, EC 2.3.1.179). Catalysed by 3-oxoacyl-[acyl-carrier-protein] synthase II: fabB.
* 3-Oxohexadecanoyl-[acp] => (3R)-3-Hydroxypalmitoyl-[acyl-carrier protein]. (3R)-3-Hydroxypalmitoyl-[acyl-carrier protein] + NADP+ <=> 3-Oxohexadecanoyl-[acp] + NADPH + H+ (R04543, EC 1.1.1.100). Catalysed by 3-oxoacyl-[acyl-carrier protein] reductase: fabG.
* (3R)-3-Hydroxypalmitoyl-[acyl-carrier protein] => trans-Hexadec-2-enoyl-[acp]. (3R)-3-Hydroxypalmitoyl-[acyl-carrier protein] <=> trans-Hexadec-2-enoyl-[acp] + H2O (R04544, EC 4.2.1.59). Catalysed by 3-hydroxyacyl-[acyl-carrier-protein] dehydratase: fabZ.
* Hexadecanoyl-[acp] => 3-Oxostearoyl-[acp]. Hexadecanoyl-[acp] + Malonyl-[acyl-carrier protein] <=> 3-Oxostearoyl-[acp] + Acyl-carrier protein + CO2 (R07762, EC 2.3.1.179). Catalysed by 3-oxoacyl-[acyl-carrier-protein] synthase II: fabB.
* 3-Oxostearoyl-[acp] => (3R)-3-Hydroxyoctadecanoyl-[acyl-carrier protein]. 3-Oxostearoyl-[acp] + NADPH + H+ <=> (3R)-3-Hydroxyoctadecanoyl-[acyl-carrier protein] + NADP+ (R07763, EC 1.1.1.100). Catalysed by 3-oxoacyl-[acyl-carrier protein] reductase: fabG.
* (3R)-3-Hydroxyoctadecanoyl-[acyl-carrier protein] => (2E)-Octadecenoyl-[acp]. (3R)-3-Hydroxyoctadecanoyl-[acyl-carrier protein] <=> (2E)-Octadecenoyl-[acp] + H2O (R07764, EC 2.3.1.-, 4.2.1.-). Catalysed by 3-hydroxyacyl-[acyl-carrier-protein] dehydratase: fabZ.

## Modules complete in this genome
* Fatty acid biosynthesis, initiation (M00082)

## Related pathways
* Citrate cycle (TCA cycle)
